# Sulfur cycle - Sphingomonas psychrotolerans
KEGG pathway sphc01320
Organism: Sphingomonas psychrotolerans (Prokaryotes > Bacteria > Alphaproteobacteria > Sphingomonas)
Derived from the reference map by orthology, which does not show that the pathway is active here.
Class: Pathway map

Sulfur is one of the six most common chemical elements CHNOPS that constitute living organisms. This map shows a biogeochemical cycle of sulfur compounds and how different microorganisms are responsible for chemical transformations under different environments including atmospheric, hydrospheric and lithospheric environments. Details of chemical reactions and responsible enzymes are shown in map00920 for Sulfur metabolism. Here chemical transformations are represented by KEGG modules, including sulfur reduction from elemental sulfur to hydrogen sulfide by sulfur-reducing bacteria and archaea, sulfide oxidation from hydrogen sulfide to elemental sulfur by sulfur-oxidizing phototrophs, sulfur oxidataion from thiosulfate to sulfate by sulfur-oxidizing chemotrophs, dissimilatory sulfate reduction by sulfate-reducing bacteria and archaea, and assimilatory sulfate reduction by both prokaryotes and eukaryotes excluding animals.

## Assimilatory sulfate reduction, sulfate => H2S (module M00176, partly present)
1. Sulfate => Adenylyl sulfate. ATP + Sulfate <=> Diphosphate + Adenylyl sulfate (R00529, EC 2.7.7.4). Catalysed by bifunctional enzyme CysN/CysC: CVN68_21770; sulfate adenylyltransferase subunit 2: CVN68_21775.
2. Adenylyl sulfate => 3'-Phosphoadenylyl sulfate. ATP + Adenylyl sulfate <=> ADP + 3'-Phosphoadenylyl sulfate (R00509, EC 2.7.1.25). Catalysed by bifunctional enzyme CysN/CysC: CVN68_21770.
3. 3'-Phosphoadenylyl sulfate => Sulfite. Thioredoxin + 3'-Phosphoadenylyl sulfate <=> Thioredoxin disulfide + Sulfite + Adenosine 3',5'-bisphosphate (R02021, EC 1.8.4.8). Catalysed by phosphoadenosine phosphosulfate reductase: CVN68_06810.
4. Sulfite => Hydrogen sulfide. Hydrogen sulfide + 3 NADP+ + 3 H2O <=> Sulfite + 3 NADPH + 3 H+ (R00858, EC 1.8.1.2). Catalysed by sulfite reductase (NADPH) hemoprotein beta-component: CVN68_06800.

## Further reactions
Hydrogen sulfide => L-Cysteine. O-Acetyl-L-serine + Hydrogen sulfide <=> L-Cysteine + Acetate (R00897, EC 2.5.1.47). Catalysed by cysteine synthase: cysK (CVN68_04565), CVN68_08045.

## Modules complete in this genome
Cysteine biosynthesis, serine => cysteine (M00021)
